A KEGG organism pathway
Organism: Stenotrophomonas sp. SBJS02 (Prokaryotes > Bacteria > other Gammaproteobacteria > Stenotrophomonas)
The steps and any description are KEGG's general ones. This genome's genes are matched to them by orthology.

## Reaction sequence 1
1) Choline => Betaine aldehyde. Choline + Acceptor <=> Betaine aldehyde + Reduced acceptor (R01025, EC 1.1.99.1). Catalysed by choline dehydrogenase: betA (FQS62_010315).
2) Betaine aldehyde => Betaine. Betaine aldehyde + NAD+ + H2O <=> Betaine + NADH + 2 H+ (R02565, EC 1.2.1.8). Catalysed by betaine-aldehyde dehydrogenase: betB (FQS62_010320). Alternatively: Betaine aldehyde + NADP+ + H2O <=> Betaine + NADPH + 2 H+ (R02566, EC 1.2.1.8). Catalysed by betaine-aldehyde dehydrogenase: betB.

## Reaction sequence 2
1) L-Serine + L-Homocysteine => L-Cystathionine. L-Serine + L-Homocysteine <=> L-Cystathionine + H2O (R01290, EC 4.2.1.22). Catalysed by cystathionine beta-synthase: FQS62_002670.
2) L-Cystathionine => L-Cysteine. L-Cystathionine + H2O <=> L-Cysteine + Ammonia + 2-Oxobutanoate (R01001, EC 4.4.1.1). Catalysed by cystathionine gamma-lyase: FQS62_002675.

## Reaction sequence 3 (genes listed for only part of it)
1) L-Methionine => S-Adenosyl-L-methionine. Orthophosphate + Diphosphate + S-Adenosyl-L-methionine <=> ATP + L-Methionine + H2O (R00177, EC 2.5.1.6). Catalysed by S-adenosylmethionine synthetase: metK (FQS62_003480).
2) S-Adenosyl-L-methionine => S-Adenosyl-L-homocysteine. Reaction R04858. No gene is listed for this step.
3) S-Adenosyl-L-homocysteine => L-Homocysteine. S-Adenosyl-L-homocysteine + H2O <=> Adenosine + L-Homocysteine (R00192, EC 3.13.2.1). Catalysed by adenosylhomocysteinase: ahcY (FQS62_003460).
4) L-Serine + L-Homocysteine => L-Cystathionine. Reaction R01290 (FQS62_002670), as in step 1 of reaction sequence 2.

## Reaction sequence 4 (genes listed for only part of it)
1) Tetrahydrofolate <=> 5,10-Methylenetetrahydrofolate. 5,10-Methylenetetrahydrofolate + Glycine + H2O <=> Tetrahydrofolate + L-Serine (R00945, EC 2.1.2.1). Catalysed by glycine hydroxymethyltransferase: FQS62_003125.
2) 5,10-Methylenetetrahydrofolate <=> 5,10-Methenyltetrahydrofolate. 5,10-Methylenetetrahydrofolate + NADP+ <=> 5,10-Methenyltetrahydrofolate + NADPH (R01220, EC 1.5.1.5). Catalysed by methylenetetrahydrofolate dehydrogenase (NADP+) / methenyltetrahydrofolate cyclohydrolase: folD (FQS62_009420).
3) 5,10-Methenyltetrahydrofolate <=> 10-Formyltetrahydrofolate. 5,10-Methenyltetrahydrofolate + H2O <=> 10-Formyltetrahydrofolate + H+ (R01655, EC 3.5.4.9). Catalysed by methylenetetrahydrofolate dehydrogenase (NADP+) / methenyltetrahydrofolate cyclohydrolase: folD.
4) 10-Formyltetrahydrofolate <=> Tetrahydrofolate. Reaction R00943. No gene is listed for this step.

## Further reactions
- 5-Methyltetrahydrofolate <=> Tetrahydrofolate. 5-Methyltetrahydrofolate + L-Homocysteine <=> Tetrahydrofolate + L-Methionine (R00946, EC 2.1.1.13). Catalysed by 5-methyltetrahydrofolate--homocysteine methyltransferase: FQS62_014665.
- Tetrahydrofolate <=> 5,10-Methylenetetrahydrofolate. [Protein]-S8-aminomethyldihydrolipoyllysine + Tetrahydrofolate <=> Dihydrolipoylprotein + 5,10-Methylenetetrahydrofolate + Ammonia (R04125, EC 2.1.2.10). Catalysed by glycine cleavage system T protein (aminomethyltransferase): gcvT (FQS62_017010).
- 5,10-Methylenetetrahydrofolate <=> Dihydrofolate. dUMP + 5,10-Methylenetetrahydrofolate <=> Dihydrofolate + dTMP (R02101, EC 2.1.1.45). Catalysed by thymidylate synthase: FQS62_003615.
- Dihydrofolate <=> Tetrahydrofolate. Tetrahydrofolate + NAD+ <=> Dihydrofolate + NADH + H+ (R00936, EC 1.5.1.3). Catalysed by dihydrofolate reductase: FQS62_003625.
- Dihydrofolate <=> Tetrahydrofolate. Tetrahydrofolate + NADP+ <=> Dihydrofolate + NADPH + H+ (R00939, EC 1.5.1.3). Catalysed by dihydrofolate reductase: FQS62_003625.
- 5,10-Methylenetetrahydrofolate => 5-Methyltetrahydrofolate. 5-Methyltetrahydrofolate + NAD+ <=> 5,10-Methylenetetrahydrofolate + NADH + H+ (R07168, EC 1.5.1.54). Catalysed by methylenetetrahydrofolate reductase (NADH): metF (FQS62_003415), FQS62_012175.
- 5,10-Methenyltetrahydrofolate => Folinic acid. Folinic acid <=> 5,10-Methenyltetrahydrofolate + H2O (R02300, EC 2.1.2.10). Catalysed by glycine cleavage system T protein (aminomethyltransferase): gcvT.
- Folinic acid => 5,10-Methenyltetrahydrofolate. ATP + Folinic acid + H+ <=> ADP + Orthophosphate + 5,10-Methenyltetrahydrofolate (R02301, EC 6.3.3.2). Catalysed by 5-formyltetrahydrofolate cyclo-ligase: FQS62_018160.
- 5,10-Methenyltetrahydrofolate => Tetrahydrofolate. 5'-Phosphoribosylglycinamide + 5,10-Methenyltetrahydrofolate + H2O <=> 5'-Phosphoribosyl-N-formylglycinamide + Tetrahydrofolate (R04326, EC 2.1.2.2). Catalysed by phosphoribosylglycinamide formyltransferase 1: purN (FQS62_005230).
- 10-Formyltetrahydrofolate => Tetrahydrofolate. 10-Formyltetrahydrofolate + H2O <=> Formate + Tetrahydrofolate (R00944, EC 3.5.1.10). Catalysed by formyltetrahydrofolate deformylase: purU (FQS62_001190).
- 10-Formyltetrahydrofolate <=> Tetrahydrofolate. 10-Formyltetrahydrofolate + 5'-Phosphoribosylglycinamide <=> Tetrahydrofolate + 5'-Phosphoribosyl-N-formylglycinamide (R04325, EC 2.1.2.2). Catalysed by phosphoribosylglycinamide formyltransferase 1: purN.
- 10-Formyltetrahydrofolate <=> Tetrahydrofolate. 10-Formyltetrahydrofolate + 1-(5'-Phosphoribosyl)-5-amino-4-imidazolecarboxamide <=> Tetrahydrofolate + 1-(5'-Phosphoribosyl)-5-formamido-4-imidazolecarboxamide (R04560, EC 2.1.2.3). Catalysed by phosphoribosylaminoimidazolecarboxamide formyltransferase / IMP cyclohydrolase: purH (FQS62_020060).
- Folate => Tetrahydrofolate. Tetrahydrofolate + 2 NAD+ <=> Folate + 2 NADH + 2 H+ (R00937, EC 1.5.1.3). Catalysed by dihydrofolate reductase: FQS62_003625.
- Folate => Tetrahydrofolate. Tetrahydrofolate + 2 NADP+ <=> Folate + 2 NADPH + 2 H+ (R00940, EC 1.5.1.3). Catalysed by dihydrofolate reductase: FQS62_003625.
- Folate <=> Dihydrofolate. Dihydrofolate + NAD+ <=> Folate + NADH + H+ (R02235, EC 1.5.1.3). Catalysed by dihydrofolate reductase: FQS62_003625.
- Folate <=> Dihydrofolate. Dihydrofolate + NADP+ <=> Folate + NADPH + H+ (R02236, EC 1.5.1.3). Catalysed by dihydrofolate reductase: FQS62_003625.

## Other genes on the map
- gcvP (FQS62_016645): (GenBank) aminomethyl-transferring glycine dehydrogenase [K00281; EC 1.4.4.2]
- lpdA (FQS62_014770): (GenBank) dihydrolipoyl dehydrogenase [K00382; EC 1.8.1.4]
- lpdA (FQS62_019420): (GenBank) dihydrolipoyl dehydrogenase [K00382; EC 1.8.1.4]
- gcvH (FQS62_017005): (GenBank) glycine cleavage system protein GcvH [K02437]

This pathway is One carbon pool by folate - Stenotrophomonas sp. SBJS02.
KEGG pathway stej00670
Class: Metabolism > Metabolism of cofactors and vitamins

## Modules complete in this genome
- Tetrahydrofolate biosynthesis, GTP => THF (M00126)
- Cysteine biosynthesis, homocysteine + serine => cysteine (M00338)
- Betaine biosynthesis, choline => betaine (M00555)
- Glycine cleavage system (M00621)
